poly(glycerol phosphate) wall teichoic acid biosynthesis in an organism or community that the file does not name
Subsystem of Faecimonas_gallistercoris_corn_gapFilled_adapted (ParkinsonLab/Chicken_microbiome), a genome-scale metabolic model of an organism or community that the file does not name. It holds 5 reactions and 12 genes.

reaction | equation | compartment | EC | gene rule | PMID
ATP phosphohydrolase (protein-secreting) | H2O + ATP → Phosphate + H+ + ADP | cytosol | 7.6.2.2, 3.6.3.44 | k141_293_145_1221 and (k141_299_15018_16118 or k141_299_12637_13518 or k141_313_49879_48308 or k141_365_1483_41 or k141_367_13025_13753 or k141_371_4475_6013 or k141_388_43226_43933 or k141_403_9318_11294) and k141_313_48300_46486 and k141_401_16431_19205 | -
Teichoic acid (unsubstituted) export | Prenol-45n teichoic acid + Peptidoglycan polymer (n-1 subunits) ⇌ H+ + Undecaprenylphosphate + glycerol teichoic acid (n=45), linked, unsubstituted | cytosol | 7.5.2.4, 3.6.3.40 | k141_388_43226_43933 | -
UDP-N-acetyl-D-glucosamine:undecaprenyl-phosphate N-acetyl-D-glucosamine phosphotransferase | UDP-N-acetylglucosamine + Undecaprenylphosphate ⇌ UMP + Undecaprenyl diphospho N-acetyl-glucosamine | cytosol | 2.7.8.33 | k141_117_5383_4529 | -
Teichoic acid (glucose substituted) export | Peptidoglycan polymer (n-1 subunits) + Prenol-45n teichoic acid-glucose substituted ⇌ H+ + Undecaprenylphosphate + glycerol teichoic acid (n=45), linked, glucose substituted | cytosol | 7.5.2.4, 3.6.3.40 | k141_388_43226_43933 | -
Teichoic acid (D-alanine substituted) export | Peptidoglycan polymer (n-1 subunits) + Prenol-45n teichoic acid-alanine substituted ⇌ H+ + Undecaprenylphosphate + glycerol teichoic acid (n=45), linked, D-ala substituted | cytosol | 7.5.2.4, 3.6.3.40 | k141_388_43226_43933 | -